One subsystem of Lactobacillus casei strain HZ-1 (Tjmoutinho/Lactobacillus), a genome-scale metabolic model of Lacticaseibacillus casei: 6 reactions and 4 genes.
The model file names no subsystems; reactions are grouped by the subsystem or pathway that their identifiers have in BiGG, VMH, KEGG or MetaCyc, so a group may be only a fragment of its pathway.

reaction | equation | compartment | EC | gene rule | PMID
D-erythrose 4-phosphate:NAD+ oxidoreductase | H2O + NAD + D-Erythrose4-phosphate -> NADH + 2 H+ + 4-Phosphoerythronate | cytosol | 1.2.1.72 | 1582__SBML_DOTYSBML_DOT__peg_._459 | -
ATP:pyridoxal 5'-phosphotransferase | ATP + Pyridoxal <-> ADP + Pyridoxal phosphate + H+ | cytosol | 2.7.1.35 | 1582__SBML_DOTYSBML_DOT__peg_._685 or 1582__SBML_DOTYSBML_DOT__peg_._2655 | -
O-Phospho-4-hydroxy-L-threonine phospho-lyase (adding water) | H2O + 4-(Phosphonooxy)-threonine -> Phosphate + 4-Hydroxy-L-threonine | cytosol | 4.2.3.1 | 1582__SBML_DOTYSBML_DOT__peg_._2656 | -
ATP:pyridoxine 5'-phosphotransferase | ATP + Pyridoxol <-> ADP + H+ + Pyridoxine phosphate | cytosol | 2.7.1.-, 2.7.1.35 | 1582__SBML_DOTYSBML_DOT__peg_._685 or 1582__SBML_DOTYSBML_DOT__peg_._2655 | -
ATP:pyridoxal 5'-phosphotransferase | ATP + PM <-> ADP + H+ + Pyridoxamine phosphate | cytosol | 2.7.1.35 | 1582__SBML_DOTYSBML_DOT__peg_._685 or 1582__SBML_DOTYSBML_DOT__peg_._2655 | -
Pyridoxal 5-phosphate synthase | L-Glutamine + Glyceraldehyde3-phosphate + D-Ribulose5-phosphate -> 3 H2O + Phosphate + Pyridoxal phosphate + L-Glutamate + H+ | cytosol | - | - | -

Genes: 1582__SBML_DOTYSBML_DOT__peg_._459, 1582__SBML_DOTYSBML_DOT__peg_._685, 1582__SBML_DOTYSBML_DOT__peg_._2655, 1582__SBML_DOTYSBML_DOT__peg_._2656

Subsystem: Vitamin B6 metabolism